Nicotinate and nicotinamide metabolism in Lactobacillus acidophilus
Subsystem of Lactobacillus acidophilus strain MN-BM-F01 (Tjmoutinho/Lactobacillus), a genome-scale metabolic model of Lactobacillus acidophilus. It holds 10 reactions and 8 genes.
The model file names no subsystems; reactions are grouped by the subsystem or pathway that their identifiers have in BiGG, VMH, KEGG or MetaCyc, so a group may be only a fragment of its pathway.

reaction | equation | compartment | EC | gene rule | PMID
rxn00938_c: Nicotinamide amidohydrolase | H2O + Nicotinamide => NH3 + Niacin | cytosol | 3.5.1.19, 3.5.1.4 | 1579__SBML_DOT!SBML_DOT__peg_._296 | -
rxn01265_c: Nicotinate D-ribonucleotide:diphosphate phosphoribosyltransferase | PPi + Nicotinate ribonucleotide <=> PRPP + Niacin | cytosol | 2.4.2.11 | 1579__SBML_DOT!SBML_DOT__peg_._292 | -
rxn02402_c: Nicotinate-nucleotide:pyrophosphate phosphoribosyltransferase (carboxylating) | H+ + PRPP + Quinolinate => CO2 + PPi + Nicotinate ribonucleotide | cytosol | 2.4.2.19 | 1579__SBML_DOT!SBML_DOT__peg_._262 | -
rxn02400_c: Nicotinate D-ribonucleotide phosphohydrolase | H2O + Nicotinate ribonucleotide => Phosphate + Nicotinate D-ribonucleoside | cytosol | 3.1.3.5 | 1579__SBML_DOT!SBML_DOT__peg_._1299 | -
rxn02155_c: ATP:nicotinamide-nucleotide adenylyltransferase | ATP + Nicotinate ribonucleotide <=> PPi + Deamido-NAD | cytosol | 2.7.7.1, 2.7.7.18 | 1579__SBML_DOT!SBML_DOT__peg_._1427 or 1579__SBML_DOT!SBML_DOT__peg_._1427 | -
rxn00138_c: deamido-NAD+:ammonia ligase (AMP-forming) | ATP + NH3 + Deamido-NAD => NAD + PPi + AMP + 2 H+ | cytosol | 6.3.1.5, 6.3.5.1 | 1579__SBML_DOT!SBML_DOT__peg_._421 | -
rxn00077_c: ATP:NAD+ 2'-phosphotransferase | ATP + NAD <=> NADP + ADP + H+ | cytosol | 2.7.1.23 | 1579__SBML_DOT!SBML_DOT__peg_._542 | -
rxn01670_c: Nicotinamide ribonucleotide phosphohydrolase | H2O + Nicotinamide ribonucleotide => Phosphate + N-Ribosylnicotinamide | cytosol | 3.1.3.5 | 1579__SBML_DOT!SBML_DOT__peg_._1299 | -
rxn01671_c: ATP:N-ribosylnicotinamide 5'-phosphotransferase | ATP + N-Ribosylnicotinamide <=> ADP + H+ + Nicotinamide ribonucleotide | cytosol | 2.7.1.22 | 1579__SBML_DOT!SBML_DOT__peg_._1252 | -
rxn00105_c: ATP:nicotinamide-nucleotide adenylyltransferase | ATP + Nicotinamide ribonucleotide <=> NAD + PPi | cytosol | 2.7.7.1, 2.7.7.18 | 1579__SBML_DOT!SBML_DOT__peg_._1427 | -

Genes: 1579__SBML_DOT!SBML_DOT__peg_._1299, 1579__SBML_DOT!SBML_DOT__peg_._262, 1579__SBML_DOT!SBML_DOT__peg_._296, 1579__SBML_DOT!SBML_DOT__peg_._1427, 1579__SBML_DOT!SBML_DOT__peg_._292, 1579__SBML_DOT!SBML_DOT__peg_._1252, 1579__SBML_DOT!SBML_DOT__peg_._542, 1579__SBML_DOT!SBML_DOT__peg_._421